Carbon fixation in photosynthetic organisms - Escherichia coli UM146
KEGG pathway elu00710
Organism: Escherichia coli UM146 (Prokaryotes > Bacteria > Enterobacteria > Escherichia)
Derived from the reference map by orthology, which does not show that the pathway is active here.
Class: Metabolism > Energy metabolism

## CAM (Crassulacean acid metabolism), dark (module M00168, complete in this genome)
1) Phosphoenolpyruvate + CO2 => Oxaloacetate. Orthophosphate + Oxaloacetate <=> H2O + Phosphoenolpyruvate + CO2 (R00345, EC 4.1.1.31). Catalysed by phosphoenolpyruvate carboxylase: UM146_20035.
2) Oxaloacetate => (S)-Malate. (S)-Malate + NAD+ <=> Oxaloacetate + NADH + H+ (R00342, EC 1.1.1.37). Catalysed by malate dehydrogenase: UM146_00230.

## Reductive pentose phosphate cycle (Calvin cycle) (module M00165, partly present)
1) CO2 + D-Ribulose 1,5-bisphosphate => 3-Phospho-D-glycerate. Reaction R00024. No gene is listed for this step.
2) 3-Phospho-D-glycerate => 3-Phospho-D-glyceroyl phosphate. ATP + 3-Phospho-D-glycerate <=> ADP + 3-Phospho-D-glyceroyl phosphate (R01512, EC 2.7.2.3). Catalysed by phosphoglycerate kinase: pgk (UM146_01915).
3) 3-Phospho-D-glyceroyl phosphate => D-Glyceraldehyde 3-phosphate. D-Glyceraldehyde 3-phosphate + Orthophosphate + NAD+ <=> 3-Phospho-D-glyceroyl phosphate + NADH + H+ (R01061, EC 1.2.1.12). Catalysed by glyceraldehyde 3-phosphate dehydrogenase (phosphorylating): UM146_08250, UM146_09925.
4) D-Glyceraldehyde 3-phosphate <=> Glycerone phosphate (R01015, EC 5.3.1.1). Catalysed by triosephosphate isomerase (TIM): tpiA (UM146_19825).
5) D-Glyceraldehyde 3-phosphate + Glycerone phosphate => D-Fructose 1,6-bisphosphate. D-Fructose 1,6-bisphosphate <=> Glycerone phosphate + D-Glyceraldehyde 3-phosphate (R01068, EC 4.1.2.13). Catalysed by fructose-bisphosphate aldolase, class II: UM146_01920, UM146_18445, UM146_18450; fructose-bisphosphate aldolase, class I: UM146_06305.
6) D-Fructose 1,6-bisphosphate => D-Fructose 6-phosphate. D-Fructose 1,6-bisphosphate + H2O <=> D-Fructose 6-phosphate + Orthophosphate (R00762, EC 3.1.3.11). Catalysed by fructose-1,6-bisphosphatase II: glpX (UM146_19855); fructose-1,6-bisphosphatase I: UM146_21420.
7) D-Fructose 6-phosphate + D-Glyceraldehyde 3-phosphate <=> D-Erythrose 4-phosphate + D-Xylulose 5-phosphate (R01067, EC 2.2.1.1). Catalysed by transketolase: UM146_01840, UM146_04350, UM146_19320.
8) D-Erythrose 4-phosphate + Glycerone phosphate => Sedoheptulose 1,7-bisphosphate. Sedoheptulose 1,7-bisphosphate <=> Glycerone phosphate + D-Erythrose 4-phosphate (R01829, EC 4.1.2.13). Catalysed by fructose-bisphosphate aldolase, class II: UM146_01920, UM146_18445, UM146_18450; fructose-bisphosphate aldolase, class I: UM146_06305.
9) From the product of step 7: D-Erythrose 4-phosphate + D-Fructose 6-phosphate => Sedoheptulose 7-phosphate + D-Glyceraldehyde 3-phosphate. Sedoheptulose 7-phosphate + D-Glyceraldehyde 3-phosphate <=> D-Erythrose 4-phosphate + D-Fructose 6-phosphate (R08575, EC 2.2.1.2). Catalysed by transaldolase: UM146_22815, UM146_04355.
10) From the product of step 8: Sedoheptulose 1,7-bisphosphate => Sedoheptulose 7-phosphate. Reaction R01845. No gene is listed for this step.
11) Sedoheptulose 7-phosphate + D-Glyceraldehyde 3-phosphate <=> D-Ribose 5-phosphate + D-Xylulose 5-phosphate (R01641, EC 2.2.1.1). Catalysed by transketolase: UM146_01840, UM146_04350, UM146_19320.
12) D-Ribose 5-phosphate <=> D-Ribulose 5-phosphate (R01056, EC 5.3.1.6). Catalysed by ribose 5-phosphate isomerase A: UM146_01960; ribose 5-phosphate isomerase B: UM146_20685.
13) From the product of step 11: D-Xylulose 5-phosphate => D-Ribulose 5-phosphate. D-Ribulose 5-phosphate <=> D-Xylulose 5-phosphate (R01529, EC 5.1.3.1). Catalysed by ribulose-phosphate 3-epimerase: UM146_16985.
14) D-Ribulose 5-phosphate => D-Ribulose 1,5-bisphosphate. ATP + D-Ribulose 5-phosphate <=> ADP + D-Ribulose 1,5-bisphosphate (R01523, EC 2.7.1.19). Catalysed by phosphoribulokinase: UM146_16850.

## Further reactions
  Oxaloacetate => Phosphoenolpyruvate. ATP + Oxaloacetate <=> ADP + Phosphoenolpyruvate + CO2 (R00341, EC 4.1.1.49). Catalysed by phosphoenolpyruvate carboxykinase (ATP): UM146_17070.
  (S)-Malate <=> Pyruvate + CO2. (S)-Malate + NADP+ <=> Pyruvate + CO2 + NADPH + H+ (R00216, EC 1.1.1.40). Catalysed by malate dehydrogenase (oxaloacetate-decarboxylating)(NADP+): UM146_04360.

## Modules complete in this genome
  CAM (Crassulacean acid metabolism), dark (M00168)
